One carbon pool by folate in Acinetobacter baumannii strain 470.3351
Subsystem of iCN718 strain model 470.3351, a genome-scale metabolic model of Acinetobacter baumannii strain 470.3351. It holds 9 reactions and 7 genes.

1. Methylenetetrahydrofolate dehydrogenase (NADP) (MTHFD), EC 1.5.1.5
   5,10-Methylenetetrahydrofolate + NADP+ ⇌ 5,10-Methenyltetrahydrofolate + NADPH  (cytosol)
   Genes: ABAYE0812

2. Methenyltetrahydrofolate cyclohydrolase (MTHFC), EC 1.5.1.15, 3.5.4.9
   H2O + 5,10-Methenyltetrahydrofolate → 10-Formyltetrahydrofolate + H+  (cytosol)
   Genes: ABAYE0812

3. Methenyltetrahydrofolate cyclohydrolase (MTHFC_1), EC 1.5.1.15, 3.5.4.9
   H2O + 5,10-Methenyltetrahydrofolate ⇌ 10-Formyltetrahydrofolate  (cytosol)
   Genes: ABAYE0812

4. Formyltetrahydrofolate deformylase (FTHFD), EC 3.5.1.10
   10-Formyltetrahydrofolate + H2O → Formate + H+ + 5,6,7,8-Tetrahydrofolate  (cytosol)
   Genes: ABAYE3322

5. Dihydrofolate reductase (DHFR), EC 1.5.1.3
   7,8-Dihydrofolate + H+ + NADPH ⇌ NADP+ + 5,6,7,8-Tetrahydrofolate  (cytosol)
   Genes: ABAYE3315 or ABAYE3644

6. 5 10 methylenetetrahydrofolatereductase  NADPH (MTHFR3), EC 1.5.1.20
   2 H+ + 5,10-Methylenetetrahydrofolate + NADPH → 5-Methyltetrahydrofolate + NADP+  (cytosol)
   Genes: ABAYE1141 or ABAYE1792

7. 5,10-methylenetetrahydrofolate reductase (NADH) (MTHFR2), EC 1.5.1.20
   2 H+ + 5,10-Methylenetetrahydrofolate + NADH ⇌ 5-Methyltetrahydrofolate + NAD+  (cytosol)
   Genes: ABAYE1141 or ABAYE1792

8. Thymidylate synthase (TMDS), EC 2.1.1.45
   DUMP C9H11N2O8P + 5,10-Methylenetetrahydrofolate → 7,8-Dihydrofolate + DTMP C10H13N2O8P  (cytosol)
   Genes: ABAYE3314

9. Dihydrofolate reductase (NAD+) (DHFR2i), EC 1.5.1.3
   7,8-Dihydrofolate + H+ + NADH → NAD+ + 5,6,7,8-Tetrahydrofolate  (cytosol)
   Genes: ABAYE3315 or ABAYE3644

Genes: ABAYE3315, ABAYE3644, ABAYE0812, ABAYE1141, ABAYE1792, ABAYE3314, ABAYE3322